PWY-8279 in an organism or community that the file does not name
Subsystem of filtered-Reactions.tbl (DriesClose/Validation-PaRMMoSaHN), a genome-scale metabolic model of an organism or community that the file does not name. It holds 36 reactions and 6 genes.

reaction | equation | compartment | EC | gene rule | PMID
rxn05329_c0: (3R)-3-Hydroxybutanoyl-[acyl-carrier-protein] hydro-lyase | (R)-3-Hydroxybutanoyl-[acyl-carrier protein] → H2O + But-2-enoyl-[acyl-carrier protein] | cytosol | 4.2.1.59, 4.2.1.58, 4.2.1.60, 4.2.1.61 | KDHFCO_02870 or KDHFCO_09235 | -
rxn07981_c0: 3-hydroxyacyl-[acyl-carrier-protein] dehydratase (n-C4:0) | (R)-3-Hydroxyacyl-[acyl-carrier protein] ⇌ H2O + But-2-enoyl-[acyl-carrier protein] | cytosol | 4.2.1.59, 4.2.1.58, 4.2.1.60, 4.2.1.61 | KDHFCO_02870 or KDHFCO_09235 | -
rxn05330_c0: (3R)-3-Hydroxybutanoyl-[acyl-carrier-protein] hydro-lyase | D-3-Hydroxyhexanoyl-[acp] ⇌ H2O + (2E)-Hexenoyl-[acp] | cytosol | 4.2.1.59, 4.2.1.58, 4.2.1.60, 4.2.1.61 | KDHFCO_02870 or KDHFCO_09235 or KDHFCO_09475 | -
rxn05357_c0: Hexanoyl-[acyl-carrier protein]:oxoacyl- and enoyl-reducing and thioester-hydrolysing) | H+ + NADPH + (2E)-Hexenoyl-[acp] → NADP + Hexanoyl-ACP | cytosol | 1.3.1.10, 1.3.1.104, 1.3.1.39 | KDHFCO_02875 or KDHFCO_09475 | -
rxn05350_c0: hexanoyl-[acyl-carrier protein]:malonyl-[acyl-carrier-protein] C-acyltransferase (decarboxylating) | H+ + Hexanoyl-ACP + Malonyl-acyl-carrierprotein- → CO2 + 3-oxooctanoyl-acp + ACP | cytosol | 2.3.1.180 | KDHFCO_09245 or KDHFCO_09265 or KDHFCO_09475 | -
rxn05332_c0: (3R)-3-Hydroxypalmitoyl-[acyl-carrier-protein] hydro-lyase | R-3-hydroxypalmitoyl-acyl-carrierprotein- ⇌ H2O + (2E)-Hexadecenoyl-[acp] | cytosol | 4.2.1.59, 4.2.1.58, 4.2.1.60, 4.2.1.61 | KDHFCO_02870 or KDHFCO_09235 or KDHFCO_09475 | -
rxn08393_c0: trans hexadecenoyl-[acp] reductase (NADPH, B-specific) | H+ + NADPH + (2E)-Hexadecenoyl-[acp] ⇌ NADP + Palmitoyl-ACP | cytosol | 1.3.1.10, 1.3.1.104, 1.3.1.39 | KDHFCO_02875 | -
rxn08001_c0: 3-oxoacyl-[acyl-carrier-protein] synthase (n-C18:0) | H+ + Malonyl-acyl-carrierprotein- + Palmitoyl-ACP → CO2 + ACP + 3-Oxooctadecanoyl-[acyl-carrier protein] | cytosol | 2.3.1.179, 2.3.1.41 | KDHFCO_09245 | -
rxn05333_c0: (3R)-3-Hydroxybutanoyl-[acyl-carrier-protein] hydro-lyase | (R)-3-Hydroxydecanoyl-[acyl-carrier protein] ⇌ H2O + (2E)-Decenoyl-[acp] | cytosol | 4.2.1.59, 4.2.1.58, 4.2.1.60, 4.2.1.61 | KDHFCO_02870 or KDHFCO_09235 or KDHFCO_09475 | -
rxn05334_c0: (3R)-3-Hydroxybutanoyl-[acyl-carrier-protein] hydro-lyase | (R)-3-Hydroxyoctanoyl-[acyl-carrier protein] → H2O + (2E)-Octenoyl-[acp] | cytosol | 4.2.1.59, 4.2.1.58, 4.2.1.60, 4.2.1.61 | KDHFCO_02870 or KDHFCO_09235 or KDHFCO_09475 | -
rxn05352_c0: Octanoyl-[acyl-carrier protein]:malonyl-CoA C-acyltransferase(decarboxylating, oxoacyl- and enoyl-reducing and thioester-hydrolysing) | H+ + NADPH + (2E)-Octenoyl-[acp] → NADP + Octanoyl-ACP | cytosol | 1.3.1.10, 1.3.1.104, 1.3.1.39 | KDHFCO_02875 or KDHFCO_09475 | -
rxn05343_c0: Octanoyl-[acyl-carrier protein]:malonyl-[acyl-carrier-protein] C-acyltransferase (decarboxylating) | H+ + Octanoyl-ACP + Malonyl-acyl-carrierprotein- → CO2 + 3-oxodecanoyl-acp + ACP | cytosol | 2.3.1.180 | KDHFCO_09245 or KDHFCO_09265 or KDHFCO_09475 | -
rxn05335_c0: (3R)-3-Hydroxypalmitoyl-[acyl-carrier-protein] hydro-lyase | HMA ⇌ H2O + (2E)-Tetradecenoyl-[acp] | cytosol | 4.2.1.59, 4.2.1.58, 4.2.1.60, 4.2.1.61 | KDHFCO_02870 or KDHFCO_09235 or KDHFCO_09475 | -
rxn05344_c0: Tetradecanoyl-[acyl-carrier protein]:malonyl-[acyl-carrier-protein] C-acyltransferase (decarboxylating) | H+ + Myristoyl-ACP + Malonyl-acyl-carrierprotein- → CO2 + 3-oxohexadecanoyl-acp + ACP | cytosol | 2.3.1.180 | KDHFCO_09245 or KDHFCO_09265 or KDHFCO_09475 | -
rxn05346_c0: butyryl-[acyl-carrier protein]:malonyl-[acyl-carrier-protein] C-acyltransferase (decarboxylating) | H+ + Butyryl-ACP + Malonyl-acyl-carrierprotein- → CO2 + 3-Oxohexanoyl-[acp] + ACP | cytosol | 2.3.1.180 | KDHFCO_09245 or KDHFCO_09265 or KDHFCO_09475 | -
rxn05348_c0: Decanoyl-[acyl-carrier protein]:malonyl-[acyl-carrier-protein] C-acyltransferase (decarboxylating) | H+ + Decanoyl-ACP + Malonyl-acyl-carrierprotein- → CO2 + 3-oxododecanoyl-acp + ACP | cytosol | 2.3.1.180 | KDHFCO_09245 or KDHFCO_09265 or KDHFCO_09475 | -
rxn05355_c0: Dodecanoyl-[acyl-carrier protein]: malonyl-CoA C-acyltransferase(decarboxylating, oxoacyl- and enoyl-reducing and thioester-hydrolysing) | H+ + NADPH + (2E)-Dodecenoyl-[acp] → NADP + Dodecanoyl-ACP | cytosol | 1.3.1.10, 1.3.1.104, 1.3.1.39 | KDHFCO_02875 or KDHFCO_09475 | -
rxn05345_c0: dodecanoyl-[acyl-carrier-protein]:malonyl-[acyl-carrier-protein] C-acyltransferase (decarboxylating) | H+ + Dodecanoyl-ACP + Malonyl-acyl-carrierprotein- → CO2 + 3-oxotetradecanoyl-acp + ACP | cytosol | 2.3.1.180 | KDHFCO_09245 or KDHFCO_09265 or KDHFCO_09475 | -
rxn05995_c0: Acyl-[acyl-carrier protein]:NADP+ oxidoreductase (A-specific) | H+ + NADPH + trans-2,3-Dehydroacyl-[acyl-carrier protein] → NADP + Acyl-[acyl-carrier protein] | cytosol | 1.3.1.10, 1.3.1.104, 1.3.1.39 | KDHFCO_02875 | -
rxn06698_c0: (3R)-3-Hydroxypalmitoyl-[acyl-carrier protein] hydro-lyase | R-3-hydroxypalmitoyl-acyl-carrierprotein- ⇌ H2O + 2-Hexadecenoyl-[acyl-carrier protein] | cytosol | 4.2.1.59, 4.2.1.58, 4.2.1.60, 4.2.1.61 | KDHFCO_02870 or KDHFCO_09235 | -
rxn07976_c0: 3-hydroxyacyl-[acyl-carrier-protein] dehydratase (n-C12:1) | (R)-3-hydroxy-cis-dodec-5-enoyl-[acyl-carrier protein] → H2O + trans-3-cis-5-dodecenoyl-[acyl-carrier protein] | cytosol | 4.2.1.59, 4.2.1.58, 4.2.1.60, 4.2.1.61 | KDHFCO_02870 or KDHFCO_09235 | -
rxn07977_c0: 3-hydroxyacyl-[acyl-carrier-protein] dehydratase (n-C14:1) | (R)-3-hydroxy-cis-myristol-7-eoyl-[acyl-carrier protein] → H2O + trans-3-cis-7-myristoleoyl-[acyl-carrier protein] | cytosol | 4.2.1.59, 4.2.1.58, 4.2.1.60, 4.2.1.61 | KDHFCO_02870 or KDHFCO_09235 | -
rxn07978_c0: 3-hydroxyacyl-[acyl-carrier-protein] dehydratase (n-C16:1) | (R)-3-hydroxy-cis-palm-9-eoyl-[acyl-carrier protein] → H2O + trans-3-cis-9-palmitoleoyl-[acyl-carrier protein] | cytosol | 4.2.1.59, 4.2.1.58, 4.2.1.60, 4.2.1.61 | KDHFCO_02870 or KDHFCO_09235 | -
rxn07979_c0: 3-hydroxyacyl-[acyl-carrier-protein] dehydratase (n-C18:0) | R-3-Hydroxyoctadecanoyl-acyl-carrierprotein- → H2O + trans-octadec-2-enoyl-[acyl-carrier protein] | cytosol | 4.2.1.59, 4.2.1.58, 4.2.1.60, 4.2.1.61 | KDHFCO_02870 or KDHFCO_09235 | -
rxn07980_c0: 3-hydroxyacyl-[acyl-carrier-protein] dehydratase (n-C18:1) | (R)-3-hydroxy-cis-vacc-11-enoyl-[acyl-carrier protein] → H2O + trans-3-cis-11-vacceoyl-[acyl-carrier protein] | cytosol | 4.2.1.59, 4.2.1.58, 4.2.1.60, 4.2.1.61 | KDHFCO_02870 or KDHFCO_09235 | -
rxn07997_c0: 3-oxoacyl-[acyl-carrier-protein] synthase (n-C12:1) | H+ + Malonyl-acyl-carrierprotein- + cis-dec-3-enoyl-[acyl-carrier protein] → CO2 + ACP + 3-oxo-cis-dodec-5-enoyl-[acyl-carrier protein] | cytosol | 2.3.1.179, 2.3.1.41 | KDHFCO_09245 | -
rxn07998_c0: 3-oxoacyl-[acyl-carrier-protein] synthase (n-C14:1) | H+ + Malonyl-acyl-carrierprotein- + cis-dodec-5-enoyl-[acyl-carrier protein] → CO2 + ACP + 3-oxo-cis-myristol-7-eoyl-[acyl-carrier protein] | cytosol | 2.3.1.179, 2.3.1.41 | KDHFCO_09245 | -
rxn08000_c0: 3-oxoacyl-[acyl-carrier-protein] synthase (n-C16:1) | H+ + Malonyl-acyl-carrierprotein- + Tetradecenoyl-ACP → CO2 + ACP + 3-oxo-cis-palm-9-eoyl-[acyl-carrier protein] | cytosol | 2.3.1.179, 2.3.1.41 | KDHFCO_09245 | -
rxn08002_c0: 3-oxoacyl-[acyl-carrier-protein] synthase (n-C18:1) | H+ + Malonyl-acyl-carrierprotein- + Hexadecenoyl-ACP → CO2 + ACP + 3-oxo-cis-vacc-11-enoyl-[acyl-carrier protein] | cytosol | 2.3.1.179, 2.3.1.41 | KDHFCO_09245 | -
rxn13667_c0: b-ketoacyl synthetase (Iso-C14:0) | 12 H+ + 8 NADPH + 4 Malonyl-acyl-carrierprotein- + Iso-C6:0 ACP → 4 H2O + 4 CO2 + 8 NADP + 4 ACP + Iso-C14:0 ACP | cytosol | 2.3.1.179, 2.3.1.41 | KDHFCO_09245 | -
rxn13668_c0: b-ketoacyl synthetase (Iso-C15:0) | 12 H+ + 8 NADPH + 4 Malonyl-acyl-carrierprotein- + Iso-C7:0 ACP → 4 H2O + 4 CO2 + 8 NADP + 4 ACP + iso-C15:0 ACP | cytosol | 2.3.1.179, 2.3.1.41 | KDHFCO_09245 | -
rxn13669_c0: b-ketoacyl synthetase (C15:0) | 15 H+ + 10 NADPH + 5 Malonyl-acyl-carrierprotein- + Fatty Acid (n-C5:0 ACP) → 5 H2O + 5 CO2 + 10 NADP + 5 ACP + pentadecanoyl-ACP (n-C15:0ACP) | cytosol | 2.3.1.179, 2.3.1.41 | KDHFCO_09245 | -
rxn13671_c0: b-ketoacyl synthetase (Iso-C16:0) | 15 H+ + 10 NADPH + 5 Malonyl-acyl-carrierprotein- + Iso-C6:0 ACP → 5 H2O + 5 CO2 + 10 NADP + 5 ACP + Iso-C16:0 ACP | cytosol | 2.3.1.179, 2.3.1.41 | KDHFCO_09245 | -
rxn13673_c0: b-ketoacyl synthetase (C17:0) | 18 H+ + 12 NADPH + 6 Malonyl-acyl-carrierprotein- + Fatty Acid (n-C5:0 ACP) → 6 H2O + 6 CO2 + 12 NADP + 6 ACP + heptadecanoyl-ACP (n-C17:0ACP) | cytosol | 2.3.1.179, 2.3.1.41 | KDHFCO_09245 | -
rxn27984_c0: MALONYL-ACPDECARBOX-RXN | H+ + Malonyl-acyl-carrierprotein- → CO2 + Acetyl-ACP | cytosol | 2.3.1.179, 2.3.1.41 | KDHFCO_09245 | -
rxn05347_c0: Acyl-[acyl-carrier-protein]:malonyl-[acyl-carrier-protein] C-acyltransferase (decarboxylating) | H+ + Malonyl-acyl-carrierprotein- + Acetyl-ACP → CO2 + Acetoacetyl-ACP + ACP | cytosol | 2.3.1.180 | KDHFCO_09245 or KDHFCO_09265 or KDHFCO_09475 | -

Genes: KDHFCO_02870, KDHFCO_09235, KDHFCO_09475, KDHFCO_09245, KDHFCO_09265, KDHFCO_02875